One subsystem of AGORA2 Escherichia coli DEC11D, a genome-scale metabolic model of Escherichia coli DEC11D, version 2.01: 10 reactions and 6 genes.

reaction | equation | compartment | EC | gene rule | PMID
N-Acetyl-D-galactosaminyl-(N-acetylneuraminyl)-D-galactosyl-D-glucosylceramide Hydrolase | N-Acetyl-D-galactosaminyl-1,4-beta-N-acetylneuraminyl-2,3-alpha-D- galactosyl-1,4-beta-D-glucosylceramide + H2O <-> N-acetylneuraminate + GA2 | cytosol | - | WP_000871517.1 | -
(N-Acetylneuraminyl)-D-galactosyl-D-glucosylceramide hydrolase | beta-D-Galactosyl-1,4-beta-D-glucosylceramide + N-acetylneuraminate <-> alpha-N-acetylneuraminosyl-(2->3)-beta-D-galactosyl-(1->4)-beta-D-glucosylceramide(1-) + H2O | cytosol | - | WP_000871517.1 | -
beta-D-Galactosyl-1,4-beta-D-glucosylceramide galactohydrolase | beta-D-Galactosyl-1,4-beta-D-glucosylceramide + H2O <-> D-Galactose + D-glucosyl-N-acylsphingosine | cytosol | - | BE97_RS20965 | -
beta-D-Galactosyl-1,4-beta-D-glucosylceramide galactohydrolase | beta-D-Galactosyl-1,4-beta-D-glucosylceramide + H2O <-> beta D-Galactose + D-glucosyl-N-acylsphingosine | cytosol | - | BE97_RS20965 | -
Sialidase, Cytosol (Neu2) | N-acetylneuraminosyl-D-galactosyl-N-acetyl-D-galactosaminyl-(N-acetylneuraminosyl)-D-galactosyl-D-glucosylceramide dianion + H2O -> N-acetylneuraminate + ganglioside GM1 | cytosol | - | WP_000871517.1 | -
Serine C-Palmitoyltransferase | H+ + Palmitoyl-CoA (n-C16:0CoA) + L-serine -> (2S)-1-hydroxy-3-oxooctadecan-2-aminium + CO2 + CoA | cytosol | 2.3.1.50 | WP_000184821.1 | -
S-Adenosyl-L-Methionine:Methylethanolamine Phosphate N-Methyltransferase | N-methylethanolaminium phosphate(1-) + S-Adenosyl-L-methionine <-> Phosphodimethylethanolamine + S-Adenosyl-L-homocysteine + 2 H+ | cytosol | 2.1.1.103 | WP_000139033.1 | -
S-Adenosyl-L-Methionine:Phosphodimethylethanolamine N-Methyltransferase | Phosphodimethylethanolamine + S-Adenosyl-L-methionine <-> S-Adenosyl-L-homocysteine + choline phosphate(1-) | cytosol | 2.1.1.103 | WP_000139033.1 | -
Sphingomyelin Phosphodiesterase | H2O + sphingomyelin betaine -> choline phosphate(1-) + N-acylsphingosine + H+ | cytosol | 3.1.4.12 | BE97_RS00695 | -
Sphingomyelin Synthase (Homo Sapiens) | N-acylsphingosine + Phosphatidylcholine -> diglyceride + sphingomyelin betaine | cytosol | - | WP_000461661.1 | -

Genes: WP_000871517.1, BE97_RS20965, BE97_RS00695, WP_000184821.1, WP_000461661.1, WP_000139033.1

Subsystem: Sphingolipid metabolism